Cardiolipin Biosynthesis CL(16:0/16:1(9Z)/20:4(5Z,8Z,11Z,14Z)/22:6(4Z,7Z,10Z,13Z,16Z,19Z)) (SMP0664253)

Organism: Rattus norvegicus
Category: Metabolite Pathway / Metabolic

Summary
Cardiolipin (CL) is an important component of the inner mitochondrial membrane where it constitutes about 20% of the total lipid composition. It is essential for the optimal function of numerous enzymes that are involved in mitochondrial energy metabolism (Wikipedia). Cardiolipin biosynthesis occurs mainly in the mitochondria, but there also exists an alternative synthesis route for CDP-diacylglycerol that takes place in the endoplasmic reticulum. This second route may supplement this pathway. All membrane-localized enzymes are coloured dark green in the image. First, dihydroxyacetone phosphate (or glycerone phosphate) from glycolysis is used by the cytosolic enzyme glycerol-3-phosphate dehydrogenase [NAD(+)] to synthesize sn-glycerol 3-phosphate. Second, the mitochondrial outer membrane enzyme glycerol-3-phosphate acyltransferase esterifies an acyl-group to the sn-1 position of sn-glycerol 3-phosphate to form 1-acyl-sn-glycerol 3-phosphate (lysophosphatidic acid or LPA). Third, the enzyme 1-acyl-sn-glycerol-3-phosphate acyltransferase converts LPA into phosphatidic acid (PA or 1,2-diacyl-sn-glycerol 3-phosphate) by esterifying an acyl-group to the sn-2 position of the glycerol backbone. PA is then transferred to the inner mitochondrial membrane to continue cardiolipin synthesis. Fourth, magnesium-dependent phosphatidate cytidylyltransferase catalyzes the conversion of PA into CDP-diacylglycerol. Fifth, CDP-diacylglycerol--glycerol-3-phosphate 3-phosphatidyltransferase synthesizes phosphatidylglycerophosphate (PGP). Sixth, phosphatidylglycerophosphatase and protein-tyrosine phosphatase dephosphorylates PGP to form phosphatidylglycerol (PG). Last, cardiolipin synthase catalyzes the synthesis of cardiolipin by transferring a phosphatidyl group from a second CDP-diacylglycerol to PG. It requires a divalent metal cation cofactor.

References
PMID 15057822, PMID 22673903, PMID 15489334, PMID 15632090